Transport, Inner Membrane in an organism or community that the file does not name
Subsystem of ModelinRefCondition_4r5au (SystemsBioinformatics/cbmpy), a genome-scale metabolic model of an organism or community that the file does not name. It holds 23 reactions.
The model file names no subsystems; reactions are grouped by the subsystem or pathway that their identifiers have in BiGG, VMH, KEGG or MetaCyc, so a group may be only a fragment of its pathway.

reaction | equation | compartment | EC | gene rule | PMID
Na+/glutamate symport (periplasm) | L-Glutamate [periplasm] + Sodium [periplasm] -> L-Glutamate [cytosol] + Sodium [cytosol] | several | - | - | -
hydrogen transport | H2 [periplasm] <-> H2 [cytosol] | several | - | - | -
manganese (Mn+2) transport in via proton symport (periplasm) | H+ [periplasm] + Mn2+ [periplasm] -> H+ [cytosol] + Mn2+ [cytosol] | several | - | - | -
Bicarbonate transport via ABC system (periplasm) | ATP [cytosol] + H2O [cytosol] + Bicarbonate [periplasm] -> ADP [cytosol] + H+ [cytosol] + Bicarbonate [cytosol] + Phosphate [cytosol] | several | - | - | -
Bicarbonate transport (Na/HCO3 cotransport periplasme) | Sodium [periplasm] + Bicarbonate [periplasm] -> Bicarbonate [cytosol] + Sodium [cytosol] | several | - | - | -
L-histidine transport via ABC system (periplasm) | ATP [cytosol] + H2O [cytosol] + L-Histidine [periplasm] -> ADP [cytosol] + H+ [cytosol] + Phosphate [cytosol] + L-Histidine [cytosol] | several | 3.6.3.21 | - | -
putrescine transport in via proton symport | H+ [periplasm] + Putrescine [periplasm] -> H+ [cytosol] + Putrescine [cytosol] | several | - | - | -
L-proline transport via ABC system (periplasm) | ATP [cytosol] + H2O [cytosol] + L-Proline [periplasm] -> ADP [cytosol] + H+ [cytosol] + Phosphate [cytosol] + L-Proline [cytosol] | several | - | - | -
acetate reversible transport via proton symport (periplasm) | H+ [periplasm] + Acetate [periplasm] <-> H+ [cytosol] + Acetate [cytosol] | several | - | - | -
L-alanine transport via ABC system (periplasm) | ATP [cytosol] + H2O [cytosol] + L-Alanine [periplasm] -> ADP [cytosol] + H+ [cytosol] + Phosphate [cytosol] + L-Alanine [cytosol] | several | - | - | -
D-glucose transport in via proton symport (periplasm) | H+ [periplasm] + D-Glucose [periplasm] <-> D-Glucose [cytosol] + H+ [cytosol] | several | - | - | -
putrescine transport via ABC system (periplasm) | ATP [cytosol] + H2O [cytosol] + Putrescine [periplasm] -> ADP [cytosol] + H+ [cytosol] + Phosphate [cytosol] + Putrescine [cytosol] | several | 3.6.3.31 | - | -
L-leucine transport via ABC system (periplasm) | ATP [cytosol] + H2O [cytosol] + L-Leucine [periplasm] -> ADP [cytosol] + H+ [cytosol] + Phosphate [cytosol] + L-Leucine [cytosol] | several | - | - | -
CO2 transport via diffusion ( cytosol to periplasm ) | CO2 [cytosol] -> CO2 [periplasm] | several | - | - | -
L-arginine transport via ABC system (periplasm) | ATP [cytosol] + H2O [cytosol] + L-Arginine [periplasm] -> ADP [cytosol] + H+ [cytosol] + Phosphate [cytosol] + L-Arginine [cytosol] | several | 3.6.3.21 | - | -
co transport via diffusion (periplasm to cytosol) | Carbon monoxide [periplasm] <-> Carbon monoxide [cytosol] | several | - | - | -
L-lysine transport via ABC system (periplasm) | ATP [cytosol] + H2O [cytosol] + L-Lysine [periplasm] -> ADP [cytosol] + H+ [cytosol] + Phosphate [cytosol] + L-Lysine [cytosol] | several | 3.6.3.21 | - | -
calcium transport via ABC system (periplasm) | ATP [cytosol] + H2O [cytosol] + Calcium [periplasm] -> ADP [cytosol] + H+ [cytosol] + Phosphate [cytosol] + Calcium [cytosol] | several | 3.6.3, 3.6.3.8 | - | -
Nitrate transport via ABC system (periplasm) | ATP [cytosol] + H2O [cytosol] + Nitrate [periplasm] -> ADP [cytosol] + H+ [cytosol] + Phosphate [cytosol] + Nitrate [cytosol] | several | 3.6.3.26 | - | -
spermidine transport via ABC system (periplasm) | ATP [cytosol] + H2O [cytosol] + Spermidine [periplasm] -> ADP [cytosol] + H+ [cytosol] + Phosphate [cytosol] + Spermidine [cytosol] | several | 3.6.3.31 | - | -
H2O transport via diffusion (periplasm) | H2O [periplasm] <-> H2O [cytosol] | several | - | - | -
L-glutamine transport via ABC system (periplasm) | ATP [cytosol] + H2O [cytosol] + L-Glutamine [periplasm] -> ADP [cytosol] + H+ [cytosol] + Phosphate [cytosol] + L-Glutamine [cytosol] | several | 3.6.3.21 | - | -
Cyanate transport via proton symport (periplasm) | H+ [periplasm] + Cyanate [periplasm] -> H+ [cytosol] + Cyanate [cytosol] | several | - | - | -